Reactions with no subsystem in Saccharomyces cerevisiae S288C (part 30 of 132)
Subsystem of modelSCE_Amylase (edkerk/pcSecYeastSpecies), a genome-scale metabolic model of Saccharomyces cerevisiae S288C. It holds 21266 reactions and 874 genes.

5540. YDL015C ERAD sec Dsk2p Rad23p Uba1p complex (YDL015C_ERAD7C_sec_Dsk2p_Rad23p_Uba1p_complex)
   YDL015C_misf_G6 -> YDL015C_misfolding  (cytoplasm)

5541. YDL015C_degradation_misfolding_c
   YDL015C_misfolding -> YDL015C_subunit  (cytoplasm)

5542. r_YDL015C_subunit_degradation
   403 H2O + 403 ATP + YDL015C_subunit -> 403 H+ + 403 phosphate + 10 L-glutamate + 5 L-methionine + 13 L-alanine + 8 L-glutamine + 403 ADP + 12 L-aspartate + 14 L-glycine + 12 L-arginine + 15 L-asparagine + 23 L-serine + 3 L-cysteine + 9 L-histidine + 19 L-isoleucine + 12 L-proline + 14 L-threonine + 9 L-tryptophan + 19 L-tyrosine + 36 L-leucine + 25 L-lysine + 34 L-phenylalanine + 19 L-valine  (cytoplasm)

5543. YDL015C_COPII_TransM_ERGL1B_sec_Sec12p_Sar1p_Sec23p_Sec24p_Bet1p_Bos1p_complex Pre budding complex forming for soluble proteins (YDL015C_COPII_TransM_ERGL1B_sec_Sec12p_Sar1p_Sec23p_Sec24p_Bet1p_Bos1p_complex)
   H2O + GTP + YDL015C -> H+ + phosphate + GDP + YDL015C_COP_coated  (endoplasmic reticulum)

5544. YDL015C Mature (YDL015C_Mature)
   YDL015C -> YDL015C_mature  (Golgi)

5545. YDL024C_degradation_misfolding_c
   YDL024C_misfolding -> YDL024C_subunit  (cytoplasm)

5546. r_YDL024C_subunit_degradation
   582 H2O + 582 ATP + YDL024C_subunit -> 582 H+ + 582 phosphate + 28 L-glutamate + 6 L-methionine + 29 L-alanine + 12 L-glutamine + 582 ADP + 26 L-aspartate + 26 L-glycine + 20 L-arginine + 35 L-asparagine + 44 L-serine + 9 L-cysteine + 8 L-histidine + 25 L-isoleucine + 16 L-proline + 28 L-threonine + 7 L-tryptophan + 29 L-tyrosine + 38 L-leucine + 21 L-lysine + 26 L-phenylalanine + 16 L-valine  (cytoplasm)

5547. YDL024C M8 GLNG Golgi N linked glycosylation I sec Och1p complex (YDL024C_GLNG_Golgi_N_linked_glycosylation_I_sec_Och1p_complex)
   11 GDP-alpha-D-mannose + YDL024C_M8 -> 11 GDP + YDL024C_M8_GNG_G1  (Golgi)

5548. YDL024C M8 GLNG Golgi N linked glycosylation II sec MPOLI complex (YDL024C_GLNG_Golgi_N_linked_glycosylation_II_sec_MPOLI_complex)
   99 GDP-alpha-D-mannose + YDL024C_M8_GNG_G1 -> 99 GDP + YDL024C_M8_GNG_G2  (Golgi)

5549. YDL024C M8 GLNG Golgi N linked glycosylation III sec MPoLII complex (YDL024C_GLNG_Golgi_N_linked_glycosylation_III_sec_MPoLII_complex)
   330 GDP-alpha-D-mannose + YDL024C_M8_GNG_G2 -> 330 GDP + YDL024C_M8_GNG_G3  (Golgi)

5550. YDL024C M8 GLNG Golgi N linked glycosylation II sec Mnn1p Mnn2p Mnn5p complex (YDL024C_GLNG_Golgi_N_linked_glycosylation_II_sec_Mnn1p_Mnn2p_Mnn5p_complex)
   11 GDP-alpha-D-mannose + YDL024C_M8_GNG_G3 -> 11 GDP + YDL024C_M8_GNG_G4  (Golgi)

5551. YDL024C_M8_GNG_G4 Mature (YDL024C_Mature)
   YDL024C_M8_GNG_G4 -> YDL024C_M8_GNG_G4_mature  (Golgi)

5552. YDL042C folding into n (YDL042C_folding_n)
   YDL042C_peptide -> YDL042C_folding  (nucleus)

5553. YDL042C Misfolding (YDL042C_misfold_n)
   YDL042C_folding -> YDL042C_misfolding  (nucleus)

5554. YDL042C Misfolding (YDL042C_degradation_misfolding_n)
   YDL042C_misfolding -> YDL042C_subunit  (nucleus)

5555. YDL052C ERAD misfold sec Kar2p complex (YDL052C_misfold_ERAD_sec_Kar2p_complex)
   8 H2O + 8 ATP + YDL052C -> 8 H+ + 8 phosphate + 8 ADP + YDL052C_misf  (endoplasmic reticulum)

5556. YDL052C_ERAD2B
   YDL052C_misf -> YDL052C_misf_G1  (endoplasmic reticulum)

5557. YDL052C_ER no real function3 (YDL052C_ERAD3B)
   YDL052C_misf_G1 -> YDL052C_misf_G2  (endoplasmic reticulum)

5558. YDL052C_ER no real function4 (YDL052C_ERAD4B)
   YDL052C_misf_G2 -> YDL052C_misf_G3  (endoplasmic reticulum)

5559. YDL052C_GPImisfoldII (YDL052C_ERAD5B)
   YDL052C_misf_G3 -> YDL052C_misf_G4  (endoplasmic reticulum)

5560. YDL052C sec Cue1p Ubc6p Ubc7p Hrd1p Hrd3p Der1p complex (YDL052C_ERADM_sec_Cue1p_Ubc6p_Ubc7p_Hrd1p_Hrd3p_Der1p_complex)
   YDL052C_misf_G4 -> YDL052C_misf_G5  (endoplasmic reticulum)

5561. YDL052C_ERADM2_sec_Cue1p_Ubc6p_Ubc7p_Doa10p_complex
   YDL052C_misf_G4 -> YDL052C_misf_G5  (endoplasmic reticulum)

5562. YDL052C_cycle_accumulation
   YDL052C_misf -> YDL052C_misf2  (endoplasmic reticulum)

5563. YDL052C cycle accumulation sec acc kar2p complex (YDL052C_cycle_accumulation_sec_acc_Kar2p_complex)
   80 H2O + 80 ATP + YDL052C_misf2 -> 80 H+ + 80 phosphate + 80 ADP + YDL052C_misfolding_acc  (endoplasmic reticulum)

5564. YDL052C ERAD sec Dsk2p Rad23p Uba1p complex (YDL052C_ERAD7C_sec_Dsk2p_Rad23p_Uba1p_complex)
   YDL052C_misf_G6 -> YDL052C_misfolding  (cytoplasm)

5565. YDL052C_degradation_misfolding_c
   YDL052C_misfolding -> YDL052C_subunit  (cytoplasm)

5566. r_YDL052C_subunit_degradation
   366 H2O + 366 ATP + YDL052C_subunit -> 366 H+ + 366 phosphate + 13 L-glutamate + 10 L-methionine + 16 L-alanine + 9 L-glutamine + 366 ADP + 10 L-aspartate + 19 L-glycine + 9 L-arginine + 14 L-asparagine + 17 L-serine + 5 L-cysteine + 7 L-histidine + 20 L-isoleucine + 15 L-proline + 18 L-threonine + 3 L-tryptophan + 9 L-tyrosine + 25 L-leucine + 29 L-lysine + 12 L-phenylalanine + 23 L-valine  (cytoplasm)

5567. YDL052C_COPII_TransM_ERGL1B_sec_Sec12p_Sar1p_Sec23p_Sec24p_Bet1p_Bos1p_complex Pre budding complex forming for soluble proteins (YDL052C_COPII_TransM_ERGL1B_sec_Sec12p_Sar1p_Sec23p_Sec24p_Bet1p_Bos1p_complex)
   H2O + GTP + YDL052C -> H+ + phosphate + GDP + YDL052C_COP_coated  (endoplasmic reticulum)

5568. YDL052C Mature (YDL052C_Mature)
   YDL052C -> YDL052C_mature  (Golgi)

5569. YDL052C_mature_GLER3_final demand (YDL052C_GLER3_Final_demand)
   YDL052C_mature -> YDL052C_folding  (endoplasmic reticulum)

5570. YDL066W folding into m (YDL066W_folding_m)
   YDL066W_peptide -> YDL066W_folding  (mitochondrion)

5571. YDL066W Misfolding (YDL066W_misfold_m)
   YDL066W_folding -> YDL066W_misfolding  (mitochondrion)

5572. YDL066W Misfolding (YDL066W_degradation_misfolding_m)
   YDL066W_misfolding -> YDL066W_subunit  (mitochondrion)

5573. YDL067C folding into m (YDL067C_folding_m)
   YDL067C_peptide -> YDL067C_folding  (mitochondrion)

5574. YDL067C Misfolding (YDL067C_misfold_m)
   YDL067C_folding -> YDL067C_misfolding  (mitochondrion)

5575. YDL067C Misfolding (YDL067C_degradation_misfolding_m)
   YDL067C_misfolding -> YDL067C_subunit  (mitochondrion)

5576. YDL078C folding into p (YDL078C_folding_p)
   YDL078C_peptide -> YDL078C_folding  (peroxisome)

5577. YDL078C Misfolding (YDL078C_misfold_p)
   YDL078C_folding -> YDL078C_misfolding  (peroxisome)

5578. YDL078C Misfolding (YDL078C_degradation_misfolding_p)
   YDL078C_misfolding -> YDL078C_subunit  (peroxisome)

5579. YDL080C folding into n (YDL080C_folding_n)
   YDL080C_peptide -> YDL080C_folding  (nucleus)

5580. YDL080C Misfolding (YDL080C_misfold_n)
   YDL080C_folding -> YDL080C_misfolding  (nucleus)

5581. YDL080C Misfolding (YDL080C_degradation_misfolding_n)
   YDL080C_misfolding -> YDL080C_subunit  (nucleus)

5582. YDL085W folding into m (YDL085W_folding_m)
   YDL085W_peptide -> YDL085W_folding  (mitochondrion)

5583. YDL085W Misfolding (YDL085W_misfold_m)
   YDL085W_folding -> YDL085W_misfolding  (mitochondrion)

5584. YDL085W Misfolding (YDL085W_degradation_misfolding_m)
   YDL085W_misfolding -> YDL085W_subunit  (mitochondrion)

5585. YDL093W_degradation_misfolding_c
   YDL093W_misfolding -> YDL093W_subunit  (cytoplasm)

5586. r_YDL093W_subunit_degradation
   965 H2O + 965 ATP + YDL093W_subunit -> 965 H+ + 965 phosphate + 37 L-glutamate + 13 L-methionine + 50 L-alanine + 17 L-glutamine + 965 ADP + 21 L-aspartate + 43 L-glycine + 23 L-arginine + 43 L-asparagine + 58 L-serine + 15 L-cysteine + 24 L-histidine + 53 L-isoleucine + 29 L-proline + 35 L-threonine + 18 L-tryptophan + 40 L-tyrosine + 74 L-leucine + 38 L-lysine + 57 L-phenylalanine + 56 L-valine  (cytoplasm)

5587. YDL093W M8 GLNG Golgi N linked glycosylation I sec Och1p complex (YDL093W_GLNG_Golgi_N_linked_glycosylation_I_sec_Och1p_complex)
   4 GDP-alpha-D-mannose + YDL093W_M8 -> 4 GDP + YDL093W_M8_GNG_G1  (Golgi)

5588. YDL093W M8 GLNG Golgi N linked glycosylation II sec MPOLI complex (YDL093W_GLNG_Golgi_N_linked_glycosylation_II_sec_MPOLI_complex)
   36 GDP-alpha-D-mannose + YDL093W_M8_GNG_G1 -> 36 GDP + YDL093W_M8_GNG_G2  (Golgi)

5589. YDL093W M8 GLNG Golgi N linked glycosylation III sec MPoLII complex (YDL093W_GLNG_Golgi_N_linked_glycosylation_III_sec_MPoLII_complex)
   120 GDP-alpha-D-mannose + YDL093W_M8_GNG_G2 -> 120 GDP + YDL093W_M8_GNG_G3  (Golgi)

5590. YDL093W M8 GLNG Golgi N linked glycosylation II sec Mnn1p Mnn2p Mnn5p complex (YDL093W_GLNG_Golgi_N_linked_glycosylation_II_sec_Mnn1p_Mnn2p_Mnn5p_complex)
   4 GDP-alpha-D-mannose + YDL093W_M8_GNG_G3 -> 4 GDP + YDL093W_M8_GNG_G4  (Golgi)

5591. YDL093W_M8_GNG_G4 Mature (YDL093W_Mature)
   YDL093W_M8_GNG_G4 -> YDL093W_M8_GNG_G4_mature  (Golgi)

5592. YDL095W_degradation_misfolding_c
   YDL095W_misfolding -> YDL095W_subunit  (cytoplasm)

5593. r_YDL095W_subunit_degradation
   1062 H2O + 1062 ATP + YDL095W_subunit -> 1062 H+ + 1062 phosphate + 45 L-glutamate + 23 L-methionine + 56 L-alanine + 25 L-glutamine + 1062 ADP + 36 L-aspartate + 51 L-glycine + 27 L-arginine + 30 L-asparagine + 68 L-serine + 9 L-cysteine + 25 L-histidine + 43 L-isoleucine + 36 L-proline + 43 L-threonine + 20 L-tryptophan + 40 L-tyrosine + 84 L-leucine + 44 L-lysine + 52 L-phenylalanine + 61 L-valine  (cytoplasm)

5594. YDL095W M8 GLNG Golgi N linked glycosylation I sec Och1p complex (YDL095W_GLNG_Golgi_N_linked_glycosylation_I_sec_Och1p_complex)
   3 GDP-alpha-D-mannose + YDL095W_M8 -> 3 GDP + YDL095W_M8_GNG_G1  (Golgi)

5595. YDL095W M8 GLNG Golgi N linked glycosylation II sec MPOLI complex (YDL095W_GLNG_Golgi_N_linked_glycosylation_II_sec_MPOLI_complex)
   27 GDP-alpha-D-mannose + YDL095W_M8_GNG_G1 -> 27 GDP + YDL095W_M8_GNG_G2  (Golgi)

5596. YDL095W M8 GLNG Golgi N linked glycosylation III sec MPoLII complex (YDL095W_GLNG_Golgi_N_linked_glycosylation_III_sec_MPoLII_complex)
   90 GDP-alpha-D-mannose + YDL095W_M8_GNG_G2 -> 90 GDP + YDL095W_M8_GNG_G3  (Golgi)

5597. YDL095W M8 GLNG Golgi N linked glycosylation II sec Mnn1p Mnn2p Mnn5p complex (YDL095W_GLNG_Golgi_N_linked_glycosylation_II_sec_Mnn1p_Mnn2p_Mnn5p_complex)
   3 GDP-alpha-D-mannose + YDL095W_M8_GNG_G3 -> 3 GDP + YDL095W_M8_GNG_G4  (Golgi)

5598. YDL095W_M8_GNG_G4 Mature (YDL095W_Mature)
   YDL095W_M8_GNG_G4 -> YDL095W_M8_GNG_G4_mature  (Golgi)

5599. YDL120W folding into m (YDL120W_folding_m)
   YDL120W_peptide -> YDL120W_folding  (mitochondrion)

5600. YDL120W Misfolding (YDL120W_misfold_m)
   YDL120W_folding -> YDL120W_misfolding  (mitochondrion)

5601. YDL120W Misfolding (YDL120W_degradation_misfolding_m)
   YDL120W_misfolding -> YDL120W_subunit  (mitochondrion)

5602. YDL131W folding into m (YDL131W_folding_m)
   YDL131W_peptide -> YDL131W_folding  (mitochondrion)

5603. YDL131W Misfolding (YDL131W_misfold_m)
   YDL131W_folding -> YDL131W_misfolding  (mitochondrion)

5604. YDL131W Misfolding (YDL131W_degradation_misfolding_m)
   YDL131W_misfolding -> YDL131W_subunit  (mitochondrion)

5605. YDL142C folding into m (YDL142C_folding_m)
   YDL142C_peptide -> YDL142C_folding  (mitochondrion)

5606. YDL142C Misfolding (YDL142C_misfold_m)
   YDL142C_folding -> YDL142C_misfolding  (mitochondrion)

5607. YDL142C Misfolding (YDL142C_degradation_misfolding_m)
   YDL142C_misfolding -> YDL142C_subunit  (mitochondrion)

5608. YDL171C folding into m (YDL171C_folding_m)
   YDL171C_peptide -> YDL171C_folding  (mitochondrion)

5609. YDL171C Misfolding (YDL171C_misfold_m)
   YDL171C_folding -> YDL171C_misfolding  (mitochondrion)

5610. YDL171C Misfolding (YDL171C_degradation_misfolding_m)
   YDL171C_misfolding -> YDL171C_subunit  (mitochondrion)

5611. YDL174C folding into m (YDL174C_folding_m)
   YDL174C_peptide -> YDL174C_folding  (mitochondrion)

5612. YDL174C Misfolding (YDL174C_misfold_m)
   YDL174C_folding -> YDL174C_misfolding  (mitochondrion)

5613. YDL174C Misfolding (YDL174C_degradation_misfolding_m)
   YDL174C_misfolding -> YDL174C_subunit  (mitochondrion)

5614. YDL178W folding into m (YDL178W_folding_m)
   YDL178W_peptide -> YDL178W_folding  (mitochondrion)

5615. YDL178W Misfolding (YDL178W_misfold_m)
   YDL178W_folding -> YDL178W_misfolding  (mitochondrion)

5616. YDL178W Misfolding (YDL178W_degradation_misfolding_m)
   YDL178W_misfolding -> YDL178W_subunit  (mitochondrion)

5617. YDL198C folding into m (YDL198C_folding_m)
   YDL198C_peptide -> YDL198C_folding  (mitochondrion)

5618. YDL198C Misfolding (YDL198C_misfold_m)
   YDL198C_folding -> YDL198C_misfolding  (mitochondrion)

5619. YDL198C Misfolding (YDL198C_degradation_misfolding_m)
   YDL198C_misfolding -> YDL198C_subunit  (mitochondrion)

5620. YDL205C folding into n (YDL205C_folding_n)
   YDL205C_peptide -> YDL205C_folding  (nucleus)

5621. YDL205C Misfolding (YDL205C_misfold_n)
   YDL205C_folding -> YDL205C_misfolding  (nucleus)

5622. YDL205C Misfolding (YDL205C_degradation_misfolding_n)
   YDL205C_misfolding -> YDL205C_subunit  (nucleus)

5623. YDL210W ERAD misfold sec Kar2p complex (YDL210W_misfold_ERAD_sec_Kar2p_complex)
   14 H2O + 14 ATP + YDL210W -> 14 H+ + 14 phosphate + 14 ADP + YDL210W_misf  (endoplasmic reticulum)

5624. YDL210W_ERAD2B
   YDL210W_misf -> YDL210W_misf_G1  (endoplasmic reticulum)

5625. YDL210W_ER no real function3 (YDL210W_ERAD3B)
   YDL210W_misf_G1 -> YDL210W_misf_G2  (endoplasmic reticulum)

5626. YDL210W_ER no real function4 (YDL210W_ERAD4B)
   YDL210W_misf_G2 -> YDL210W_misf_G3  (endoplasmic reticulum)

5627. YDL210W_GPImisfoldII (YDL210W_ERAD5B)
   YDL210W_misf_G3 -> YDL210W_misf_G4  (endoplasmic reticulum)

5628. YDL210W_Survaliancecplx formation of misfoled protein_Yos9p_Hrd3p_Hrd1p_Usa1p_Der1p (YDL210W_ERADL_sec_Cue1p_Ubc6p_Ubc7p_Yos9p_Hrd1p_Hrd3p_Der1p_Usa1p_complex)
   YDL210W_misf_G4 -> YDL210W_misf_G5  (endoplasmic reticulum)

5629. YDL210W_cycle_accumulation
   YDL210W_misf -> YDL210W_misf2  (endoplasmic reticulum)

5630. YDL210W cycle accumulation sec acc kar2p complex (YDL210W_cycle_accumulation_sec_acc_Kar2p_complex)
   140 H2O + 140 ATP + YDL210W_misf2 -> 140 H+ + 140 phosphate + 140 ADP + YDL210W_misfolding_acc  (endoplasmic reticulum)

5631. YDL210W ERAD sec Dsk2p Rad23p Uba1p complex (YDL210W_ERAD7C_sec_Dsk2p_Rad23p_Uba1p_complex)
   YDL210W_misf_G6 -> YDL210W_misfolding  (cytoplasm)

5632. YDL210W_degradation_misfolding_c
   YDL210W_misfolding -> YDL210W_subunit  (cytoplasm)

5633. r_YDL210W_subunit_degradation
   742 H2O + 742 ATP + YDL210W_subunit -> 742 H+ + 742 phosphate + 16 L-glutamate + 15 L-methionine + 58 L-alanine + 18 L-glutamine + 742 ADP + 25 L-aspartate + 54 L-glycine + 12 L-arginine + 19 L-asparagine + 48 L-serine + 14 L-cysteine + 5 L-histidine + 59 L-isoleucine + 18 L-proline + 26 L-threonine + 14 L-tryptophan + 24 L-tyrosine + 53 L-leucine + 27 L-lysine + 32 L-phenylalanine + 35 L-valine  (cytoplasm)

5634. YDL210W_COPII_TransM_ERGL1B_sec_Sec12p_Sar1p_Sec23p_Sec24p_Bet1p_Bos1p_complex Pre budding complex forming for soluble proteins (YDL210W_COPII_TransM_ERGL1B_sec_Sec12p_Sar1p_Sec23p_Sec24p_Bet1p_Bos1p_complex)
   H2O + GTP + YDL210W -> H+ + phosphate + GDP + YDL210W_COP_coated  (endoplasmic reticulum)

5635. YDL210W Mature (YDL210W_Mature)
   YDL210W -> YDL210W_mature  (Golgi)

5636. YDL215C folding into m (YDL215C_folding_m)
   YDL215C_peptide -> YDL215C_folding  (mitochondrion)

5637. YDL215C Misfolding (YDL215C_misfold_m)
   YDL215C_folding -> YDL215C_misfolding  (mitochondrion)

5638. YDL215C Misfolding (YDL215C_degradation_misfolding_m)
   YDL215C_misfolding -> YDL215C_subunit  (mitochondrion)

5639. YDL236W folding into n (YDL236W_folding_n)
   YDL236W_peptide -> YDL236W_folding  (nucleus)

5640. YDL236W Misfolding (YDL236W_misfold_n)
   YDL236W_folding -> YDL236W_misfolding  (nucleus)

5641. YDL236W Misfolding (YDL236W_degradation_misfolding_n)
   YDL236W_misfolding -> YDL236W_subunit  (nucleus)

5642. YDL245C ERAD misfold sec Kar2p complex (YDL245C_misfold_ERAD_sec_Kar2p_complex)
   14 H2O + 14 ATP + YDL245C -> 14 H+ + 14 phosphate + 14 ADP + YDL245C_misf  (endoplasmic reticulum)

5643. YDL245C_ERAD2B
   YDL245C_misf -> YDL245C_misf_G1  (endoplasmic reticulum)

5644. YDL245C_ER no real function3 (YDL245C_ERAD3B)
   YDL245C_misf_G1 -> YDL245C_misf_G2  (endoplasmic reticulum)

5645. YDL245C_ER no real function4 (YDL245C_ERAD4B)
   YDL245C_misf_G2 -> YDL245C_misf_G3  (endoplasmic reticulum)

5646. YDL245C_GPImisfoldII (YDL245C_ERAD5B)
   YDL245C_misf_G3 -> YDL245C_misf_G4  (endoplasmic reticulum)

5647. YDL245C_Survaliancecplx formation of misfoled protein_Yos9p_Hrd3p_Hrd1p_Usa1p_Der1p (YDL245C_ERADL_sec_Cue1p_Ubc6p_Ubc7p_Yos9p_Hrd1p_Hrd3p_Der1p_Usa1p_complex)
   YDL245C_misf_G4 -> YDL245C_misf_G5  (endoplasmic reticulum)

5648. YDL245C_cycle_accumulation
   YDL245C_misf -> YDL245C_misf2  (endoplasmic reticulum)

5649. YDL245C cycle accumulation sec acc kar2p complex (YDL245C_cycle_accumulation_sec_acc_Kar2p_complex)
   140 H2O + 140 ATP + YDL245C_misf2 -> 140 H+ + 140 phosphate + 140 ADP + YDL245C_misfolding_acc  (endoplasmic reticulum)

5650. YDL245C ERAD sec Dsk2p Rad23p Uba1p complex (YDL245C_ERAD7C_sec_Dsk2p_Rad23p_Uba1p_complex)
   YDL245C_misf_G6 -> YDL245C_misfolding  (cytoplasm)

5651. YDL245C_degradation_misfolding_c
   YDL245C_misfolding -> YDL245C_subunit  (cytoplasm)

5652. r_YDL245C_subunit_degradation
   737 H2O + 737 ATP + YDL245C_subunit -> 737 H+ + 737 phosphate + 28 L-glutamate + 17 L-methionine + 39 L-alanine + 14 L-glutamine + 737 ADP + 14 L-aspartate + 52 L-glycine + 17 L-arginine + 19 L-asparagine + 46 L-serine + 14 L-cysteine + 6 L-histidine + 43 L-isoleucine + 24 L-proline + 26 L-threonine + 13 L-tryptophan + 26 L-tyrosine + 52 L-leucine + 30 L-lysine + 42 L-phenylalanine + 46 L-valine  (cytoplasm)

5653. YDL245C_COPII_TransM_ERGL1B_sec_Sec12p_Sar1p_Sec23p_Sec24p_Bet1p_Bos1p_complex Pre budding complex forming for soluble proteins (YDL245C_COPII_TransM_ERGL1B_sec_Sec12p_Sar1p_Sec23p_Sec24p_Bet1p_Bos1p_complex)
   H2O + GTP + YDL245C -> H+ + phosphate + GDP + YDL245C_COP_coated  (endoplasmic reticulum)

5654. YDL245C Mature (YDL245C_Mature)
   YDL245C -> YDL245C_mature  (Golgi)

5655. YDL247W ERAD misfold sec Kar2p complex (YDL247W_misfold_ERAD_sec_Kar2p_complex)
   15 H2O + 15 ATP + YDL247W -> 15 H+ + 15 phosphate + 15 ADP + YDL247W_misf  (endoplasmic reticulum)

5656. YDL247W_ERAD2B
   YDL247W_misf -> YDL247W_misf_G1  (endoplasmic reticulum)

5657. YDL247W_ER no real function3 (YDL247W_ERAD3B)
   YDL247W_misf_G1 -> YDL247W_misf_G2  (endoplasmic reticulum)

5658. YDL247W_ER no real function4 (YDL247W_ERAD4B)
   YDL247W_misf_G2 -> YDL247W_misf_G3  (endoplasmic reticulum)

5659. YDL247W_GPImisfoldII (YDL247W_ERAD5B)
   YDL247W_misf_G3 -> YDL247W_misf_G4  (endoplasmic reticulum)

5660. YDL247W_Survaliancecplx formation of misfoled protein_Yos9p_Hrd3p_Hrd1p_Usa1p_Der1p (YDL247W_ERADL_sec_Cue1p_Ubc6p_Ubc7p_Yos9p_Hrd1p_Hrd3p_Der1p_Usa1p_complex)
   YDL247W_misf_G4 -> YDL247W_misf_G5  (endoplasmic reticulum)

5661. YDL247W_cycle_accumulation
   YDL247W_misf -> YDL247W_misf2  (endoplasmic reticulum)

5662. YDL247W cycle accumulation sec acc kar2p complex (YDL247W_cycle_accumulation_sec_acc_Kar2p_complex)
   150 H2O + 150 ATP + YDL247W_misf2 -> 150 H+ + 150 phosphate + 150 ADP + YDL247W_misfolding_acc  (endoplasmic reticulum)

5663. YDL247W ERAD sec Dsk2p Rad23p Uba1p complex (YDL247W_ERAD7C_sec_Dsk2p_Rad23p_Uba1p_complex)
   YDL247W_misf_G6 -> YDL247W_misfolding  (cytoplasm)

5664. YDL247W_degradation_misfolding_c
   YDL247W_misfolding -> YDL247W_subunit  (cytoplasm)

5665. r_YDL247W_subunit_degradation
   791 H2O + 791 ATP + YDL247W_subunit -> 791 H+ + 791 phosphate + 30 L-glutamate + 13 L-methionine + 44 L-alanine + 15 L-glutamine + 791 ADP + 22 L-aspartate + 43 L-glycine + 24 L-arginine + 20 L-asparagine + 52 L-serine + 18 L-cysteine + 5 L-histidine + 42 L-isoleucine + 23 L-proline + 42 L-threonine + 16 L-tryptophan + 24 L-tyrosine + 66 L-leucine + 40 L-lysine + 38 L-phenylalanine + 33 L-valine  (cytoplasm)

5666. YDL247W_COPII_TransM_ERGL1B_sec_Sec12p_Sar1p_Sec23p_Sec24p_Bet1p_Bos1p_complex Pre budding complex forming for soluble proteins (YDL247W_COPII_TransM_ERGL1B_sec_Sec12p_Sar1p_Sec23p_Sec24p_Bet1p_Bos1p_complex)
   H2O + GTP + YDL247W -> H+ + phosphate + GDP + YDL247W_COP_coated  (endoplasmic reticulum)

5667. YDL247W Mature (YDL247W_Mature)
   YDL247W -> YDL247W_mature  (Golgi)

5668. YDR009W folding into n (YDR009W_folding_n)
   YDR009W_peptide -> YDR009W_folding  (nucleus)

5669. YDR009W Misfolding (YDR009W_misfold_n)
   YDR009W_folding -> YDR009W_misfolding  (nucleus)

5670. YDR009W Misfolding (YDR009W_degradation_misfolding_n)
   YDR009W_misfolding -> YDR009W_subunit  (nucleus)

5671. YDR019C folding into m (YDR019C_folding_m)
   YDR019C_peptide -> YDR019C_folding  (mitochondrion)

5672. YDR019C Misfolding (YDR019C_misfold_m)
   YDR019C_folding -> YDR019C_misfolding  (mitochondrion)

5673. YDR019C Misfolding (YDR019C_degradation_misfolding_m)
   YDR019C_misfolding -> YDR019C_subunit  (mitochondrion)

5674. YDR035W folding into n (YDR035W_folding_n)
   YDR035W_peptide -> YDR035W_folding  (nucleus)

5675. YDR035W Misfolding (YDR035W_misfold_n)
   YDR035W_folding -> YDR035W_misfolding  (nucleus)

5676. YDR035W Misfolding (YDR035W_degradation_misfolding_n)
   YDR035W_misfolding -> YDR035W_subunit  (nucleus)

5677. YDR036C folding into m (YDR036C_folding_m)
   YDR036C_peptide -> YDR036C_folding  (mitochondrion)

5678. YDR036C Misfolding (YDR036C_misfold_m)
   YDR036C_folding -> YDR036C_misfolding  (mitochondrion)

5679. YDR036C Misfolding (YDR036C_degradation_misfolding_m)
   YDR036C_misfolding -> YDR036C_subunit  (mitochondrion)

5680. YDR038C ERAD misfold sec Kar2p complex (YDR038C_misfold_ERAD_sec_Kar2p_complex)
   27 H2O + 27 ATP + YDR038C -> 27 H+ + 27 phosphate + 27 ADP + YDR038C_misf  (endoplasmic reticulum)

5681. YDR038C_ERAD2B
   YDR038C_misf -> YDR038C_misf_G1  (endoplasmic reticulum)

5682. YDR038C_ER no real function3 (YDR038C_ERAD3B)
   YDR038C_misf_G1 -> YDR038C_misf_G2  (endoplasmic reticulum)

5683. YDR038C_ER no real function4 (YDR038C_ERAD4B)
   YDR038C_misf_G2 -> YDR038C_misf_G3  (endoplasmic reticulum)

5684. YDR038C_GPImisfoldII (YDR038C_ERAD5B)
   YDR038C_misf_G3 -> YDR038C_misf_G4  (endoplasmic reticulum)

5685. YDR038C_Survaliancecplx formation of misfoled protein_Yos9p_Hrd3p_Hrd1p_Usa1p_Der1p (YDR038C_ERADL_sec_Cue1p_Ubc6p_Ubc7p_Yos9p_Hrd1p_Hrd3p_Der1p_Usa1p_complex)
   YDR038C_misf_G4 -> YDR038C_misf_G5  (endoplasmic reticulum)

5686. YDR038C_cycle_accumulation
   YDR038C_misf -> YDR038C_misf2  (endoplasmic reticulum)

5687. YDR038C cycle accumulation sec acc kar2p complex (YDR038C_cycle_accumulation_sec_acc_Kar2p_complex)
   270 H2O + 270 ATP + YDR038C_misf2 -> 270 H+ + 270 phosphate + 270 ADP + YDR038C_misfolding_acc  (endoplasmic reticulum)

5688. YDR038C ERAD sec Dsk2p Rad23p Uba1p complex (YDR038C_ERAD7C_sec_Dsk2p_Rad23p_Uba1p_complex)
   YDR038C_misf_G6 -> YDR038C_misfolding  (cytoplasm)

5689. YDR038C_degradation_misfolding_c
   YDR038C_misfolding -> YDR038C_subunit  (cytoplasm)

5690. r_YDR038C_subunit_degradation
   1418 H2O + 1418 ATP + YDR038C_subunit -> 1418 H+ + 1418 phosphate + 61 L-glutamate + 30 L-methionine + 80 L-alanine + 28 L-glutamine + 1418 ADP + 70 L-aspartate + 72 L-glycine + 41 L-arginine + 60 L-asparagine + 94 L-serine + 16 L-cysteine + 20 L-histidine + 81 L-isoleucine + 37 L-proline + 69 L-threonine + 16 L-tryptophan + 25 L-tyrosine + 90 L-leucine + 63 L-lysine + 52 L-phenylalanine + 87 L-valine  (cytoplasm)

5691. YDR038C_COPII_TransM_ERGL1B_sec_Sec12p_Sar1p_Sec23p_Sec24p_Bet1p_Bos1p_complex Pre budding complex forming for soluble proteins (YDR038C_COPII_TransM_ERGL1B_sec_Sec12p_Sar1p_Sec23p_Sec24p_Bet1p_Bos1p_complex)
   H2O + GTP + YDR038C -> H+ + phosphate + GDP + YDR038C_COP_coated  (endoplasmic reticulum)

5692. YDR038C Mature (YDR038C_Mature)
   YDR038C -> YDR038C_mature  (Golgi)

5693. YDR039C ERAD misfold sec Kar2p complex (YDR039C_misfold_ERAD_sec_Kar2p_complex)
   27 H2O + 27 ATP + YDR039C -> 27 H+ + 27 phosphate + 27 ADP + YDR039C_misf  (endoplasmic reticulum)

5694. YDR039C_ERAD2B
   YDR039C_misf -> YDR039C_misf_G1  (endoplasmic reticulum)

5695. YDR039C_ER no real function3 (YDR039C_ERAD3B)
   YDR039C_misf_G1 -> YDR039C_misf_G2  (endoplasmic reticulum)

5696. YDR039C_ER no real function4 (YDR039C_ERAD4B)
   YDR039C_misf_G2 -> YDR039C_misf_G3  (endoplasmic reticulum)

5697. YDR039C_GPImisfoldII (YDR039C_ERAD5B)
   YDR039C_misf_G3 -> YDR039C_misf_G4  (endoplasmic reticulum)

5698. YDR039C_Survaliancecplx formation of misfoled protein_Yos9p_Hrd3p_Hrd1p_Usa1p_Der1p (YDR039C_ERADL_sec_Cue1p_Ubc6p_Ubc7p_Yos9p_Hrd1p_Hrd3p_Der1p_Usa1p_complex)
   YDR039C_misf_G4 -> YDR039C_misf_G5  (endoplasmic reticulum)

5699. YDR039C_cycle_accumulation
   YDR039C_misf -> YDR039C_misf2  (endoplasmic reticulum)

5700. YDR039C cycle accumulation sec acc kar2p complex (YDR039C_cycle_accumulation_sec_acc_Kar2p_complex)
   270 H2O + 270 ATP + YDR039C_misf2 -> 270 H+ + 270 phosphate + 270 ADP + YDR039C_misfolding_acc  (endoplasmic reticulum)

5701. YDR039C ERAD sec Dsk2p Rad23p Uba1p complex (YDR039C_ERAD7C_sec_Dsk2p_Rad23p_Uba1p_complex)
   YDR039C_misf_G6 -> YDR039C_misfolding  (cytoplasm)

5702. YDR039C_degradation_misfolding_c
   YDR039C_misfolding -> YDR039C_subunit  (cytoplasm)

5703. r_YDR039C_subunit_degradation
   1418 H2O + 1418 ATP + YDR039C_subunit -> 1418 H+ + 1418 phosphate + 61 L-glutamate + 30 L-methionine + 80 L-alanine + 28 L-glutamine + 1418 ADP + 70 L-aspartate + 73 L-glycine + 41 L-arginine + 61 L-asparagine + 90 L-serine + 16 L-cysteine + 20 L-histidine + 82 L-isoleucine + 38 L-proline + 70 L-threonine + 16 L-tryptophan + 25 L-tyrosine + 89 L-leucine + 63 L-lysine + 52 L-phenylalanine + 87 L-valine  (cytoplasm)

5704. YDR039C_COPII_TransM_ERGL1B_sec_Sec12p_Sar1p_Sec23p_Sec24p_Bet1p_Bos1p_complex Pre budding complex forming for soluble proteins (YDR039C_COPII_TransM_ERGL1B_sec_Sec12p_Sar1p_Sec23p_Sec24p_Bet1p_Bos1p_complex)
   H2O + GTP + YDR039C -> H+ + phosphate + GDP + YDR039C_COP_coated  (endoplasmic reticulum)

5705. YDR039C Mature (YDR039C_Mature)
   YDR039C -> YDR039C_mature  (Golgi)

5706. YDR040C ERAD misfold sec Kar2p complex (YDR040C_misfold_ERAD_sec_Kar2p_complex)
   27 H2O + 27 ATP + YDR040C -> 27 H+ + 27 phosphate + 27 ADP + YDR040C_misf  (endoplasmic reticulum)

5707. YDR040C_ERAD2B
   YDR040C_misf -> YDR040C_misf_G1  (endoplasmic reticulum)

5708. YDR040C_ER no real function3 (YDR040C_ERAD3B)
   YDR040C_misf_G1 -> YDR040C_misf_G2  (endoplasmic reticulum)

5709. YDR040C_ER no real function4 (YDR040C_ERAD4B)
   YDR040C_misf_G2 -> YDR040C_misf_G3  (endoplasmic reticulum)

5710. YDR040C_GPImisfoldII (YDR040C_ERAD5B)
   YDR040C_misf_G3 -> YDR040C_misf_G4  (endoplasmic reticulum)

5711. YDR040C_Survaliancecplx formation of misfoled protein_Yos9p_Hrd3p_Hrd1p_Usa1p_Der1p (YDR040C_ERADL_sec_Cue1p_Ubc6p_Ubc7p_Yos9p_Hrd1p_Hrd3p_Der1p_Usa1p_complex)
   YDR040C_misf_G4 -> YDR040C_misf_G5  (endoplasmic reticulum)

5712. YDR040C_cycle_accumulation
   YDR040C_misf -> YDR040C_misf2  (endoplasmic reticulum)

5713. YDR040C cycle accumulation sec acc kar2p complex (YDR040C_cycle_accumulation_sec_acc_Kar2p_complex)
   270 H2O + 270 ATP + YDR040C_misf2 -> 270 H+ + 270 phosphate + 270 ADP + YDR040C_misfolding_acc  (endoplasmic reticulum)

5714. YDR040C ERAD sec Dsk2p Rad23p Uba1p complex (YDR040C_ERAD7C_sec_Dsk2p_Rad23p_Uba1p_complex)
   YDR040C_misf_G6 -> YDR040C_misfolding  (cytoplasm)

5715. YDR040C_degradation_misfolding_c
   YDR040C_misfolding -> YDR040C_subunit  (cytoplasm)

5716. r_YDR040C_subunit_degradation
   1418 H2O + 1418 ATP + YDR040C_subunit -> 1418 H+ + 1418 phosphate + 60 L-glutamate + 31 L-methionine + 79 L-alanine + 28 L-glutamine + 1418 ADP + 70 L-aspartate + 74 L-glycine + 39 L-arginine + 61 L-asparagine + 88 L-serine + 16 L-cysteine + 22 L-histidine + 83 L-isoleucine + 38 L-proline + 72 L-threonine + 16 L-tryptophan + 25 L-tyrosine + 89 L-leucine + 63 L-lysine + 53 L-phenylalanine + 85 L-valine  (cytoplasm)

5717. YDR040C_COPII_TransM_ERGL1B_sec_Sec12p_Sar1p_Sec23p_Sec24p_Bet1p_Bos1p_complex Pre budding complex forming for soluble proteins (YDR040C_COPII_TransM_ERGL1B_sec_Sec12p_Sar1p_Sec23p_Sec24p_Bet1p_Bos1p_complex)
   H2O + GTP + YDR040C -> H+ + phosphate + GDP + YDR040C_COP_coated  (endoplasmic reticulum)

5718. YDR040C Mature (YDR040C_Mature)
   YDR040C -> YDR040C_mature  (Golgi)

5719. YDR044W_DSB_PDI_BIP_NEFS_complex Formation of folding complex with Kar2ATP and disulfide bond formation (YDR044W_DSB_sec_BIP_NEFS_complex)
   8.225 H2O + 8.225 ATP + YDR044W -> 8.225 H+ + 8.225 phosphate + 8.225 ADP + YDR044W_Kar2ATPcplx  (endoplasmic reticulum)

5720. YDR044W DSB ERAD sec Dsk2p Rad23p Uba1p complex (YDR044W_ERAD7C_sec_Dsk2p_Rad23p_Uba1p_complex)
   YDR044W_DSB_misf_G6 -> YDR044W_misfolding  (cytoplasm)

5721. YDR044W_degradation_misfolding_c
   YDR044W_misfolding -> YDR044W_subunit  (cytoplasm)

5722. r_YDR044W_subunit_degradation
   426 H2O + 426 ATP + YDR044W_subunit -> 426 H+ + 426 phosphate + 21 L-glutamate + 9 L-methionine + 18 L-alanine + 16 L-glutamine + 426 ADP + 23 L-aspartate + 26 L-glycine + 21 L-arginine + 9 L-asparagine + 13 L-serine + 3 L-cysteine + 12 L-histidine + 14 L-isoleucine + 22 L-proline + 24 L-threonine + 8 L-tryptophan + 14 L-tyrosine + 25 L-leucine + 19 L-lysine + 15 L-phenylalanine + 17 L-valine  (cytoplasm)

5723. YDR044W_DSB Mature (YDR044W_Mature)
   YDR044W_DSB -> YDR044W_DSB_mature  (Golgi)

5724. YDR046C ERAD misfold sec Kar2p complex (YDR046C_misfold_ERAD_sec_Kar2p_complex)
   15 H2O + 15 ATP + YDR046C -> 15 H+ + 15 phosphate + 15 ADP + YDR046C_misf  (endoplasmic reticulum)

5725. YDR046C_ERAD2B
   YDR046C_misf -> YDR046C_misf_G1  (endoplasmic reticulum)

5726. YDR046C_ER no real function3 (YDR046C_ERAD3B)
   YDR046C_misf_G1 -> YDR046C_misf_G2  (endoplasmic reticulum)

5727. YDR046C_ER no real function4 (YDR046C_ERAD4B)
   YDR046C_misf_G2 -> YDR046C_misf_G3  (endoplasmic reticulum)

5728. YDR046C_GPImisfoldII (YDR046C_ERAD5B)
   YDR046C_misf_G3 -> YDR046C_misf_G4  (endoplasmic reticulum)

5729. YDR046C_Survaliancecplx formation of misfoled protein_Yos9p_Hrd3p_Hrd1p_Usa1p_Der1p (YDR046C_ERADL_sec_Cue1p_Ubc6p_Ubc7p_Yos9p_Hrd1p_Hrd3p_Der1p_Usa1p_complex)
   YDR046C_misf_G4 -> YDR046C_misf_G5  (endoplasmic reticulum)

5730. YDR046C_cycle_accumulation
   YDR046C_misf -> YDR046C_misf2  (endoplasmic reticulum)

5731. YDR046C cycle accumulation sec acc kar2p complex (YDR046C_cycle_accumulation_sec_acc_Kar2p_complex)
   150 H2O + 150 ATP + YDR046C_misf2 -> 150 H+ + 150 phosphate + 150 ADP + YDR046C_misfolding_acc  (endoplasmic reticulum)

5732. YDR046C ERAD sec Dsk2p Rad23p Uba1p complex (YDR046C_ERAD7C_sec_Dsk2p_Rad23p_Uba1p_complex)
   YDR046C_misf_G6 -> YDR046C_misfolding  (cytoplasm)

5733. YDR046C_degradation_misfolding_c
   YDR046C_misfolding -> YDR046C_subunit  (cytoplasm)

5734. r_YDR046C_subunit_degradation
   785 H2O + 785 ATP + YDR046C_subunit -> 785 H+ + 785 phosphate + 29 L-glutamate + 22 L-methionine + 45 L-alanine + 13 L-glutamine + 785 ADP + 20 L-aspartate + 48 L-glycine + 25 L-arginine + 29 L-asparagine + 53 L-serine + 9 L-cysteine + 11 L-histidine + 44 L-isoleucine + 20 L-proline + 27 L-threonine + 10 L-tryptophan + 27 L-tyrosine + 52 L-leucine + 28 L-lysine + 43 L-phenylalanine + 50 L-valine  (cytoplasm)

5735. YDR046C_COPII_TransM_ERGL1B_sec_Sec12p_Sar1p_Sec23p_Sec24p_Bet1p_Bos1p_complex Pre budding complex forming for soluble proteins (YDR046C_COPII_TransM_ERGL1B_sec_Sec12p_Sar1p_Sec23p_Sec24p_Bet1p_Bos1p_complex)
   H2O + GTP + YDR046C -> H+ + phosphate + GDP + YDR046C_COP_coated  (endoplasmic reticulum)

5736. YDR046C Mature (YDR046C_Mature)
   YDR046C -> YDR046C_mature  (Golgi)

5737. YDR058C folding into m (YDR058C_folding_m)
   YDR058C_peptide -> YDR058C_folding  (mitochondrion)

5738. YDR058C Misfolding (YDR058C_misfold_m)
   YDR058C_folding -> YDR058C_misfolding  (mitochondrion)

5739. YDR058C Misfolding (YDR058C_degradation_misfolding_m)
   YDR058C_misfolding -> YDR058C_subunit  (mitochondrion)

5740. YDR062W ERAD misfold sec Kar2p complex (YDR062W_misfold_ERAD_sec_Kar2p_complex)
   14 H2O + 14 ATP + YDR062W -> 14 H+ + 14 phosphate + 14 ADP + YDR062W_misf  (endoplasmic reticulum)

5741. YDR062W_ERAD2B
   YDR062W_misf -> YDR062W_misf_G1  (endoplasmic reticulum)

5742. YDR062W_ER no real function3 (YDR062W_ERAD3B)
   YDR062W_misf_G1 -> YDR062W_misf_G2  (endoplasmic reticulum)

5743. YDR062W_ER no real function4 (YDR062W_ERAD4B)
   YDR062W_misf_G2 -> YDR062W_misf_G3  (endoplasmic reticulum)

5744. YDR062W_GPImisfoldII (YDR062W_ERAD5B)
   YDR062W_misf_G3 -> YDR062W_misf_G4  (endoplasmic reticulum)

5745. YDR062W sec Cue1p Ubc6p Ubc7p Hrd1p Hrd3p Der1p complex (YDR062W_ERADM_sec_Cue1p_Ubc6p_Ubc7p_Hrd1p_Hrd3p_Der1p_complex)
   YDR062W_misf_G4 -> YDR062W_misf_G5  (endoplasmic reticulum)

5746. YDR062W_ERADM2_sec_Cue1p_Ubc6p_Ubc7p_Doa10p_complex
   YDR062W_misf_G4 -> YDR062W_misf_G5  (endoplasmic reticulum)

5747. YDR062W_cycle_accumulation
   YDR062W_misf -> YDR062W_misf2  (endoplasmic reticulum)

5748. YDR062W cycle accumulation sec acc kar2p complex (YDR062W_cycle_accumulation_sec_acc_Kar2p_complex)
   140 H2O + 140 ATP + YDR062W_misf2 -> 140 H+ + 140 phosphate + 140 ADP + YDR062W_misfolding_acc  (endoplasmic reticulum)

5749. YDR062W ERAD sec Dsk2p Rad23p Uba1p complex (YDR062W_ERAD7C_sec_Dsk2p_Rad23p_Uba1p_complex)
   YDR062W_misf_G6 -> YDR062W_misfolding  (cytoplasm)

5750. YDR062W_degradation_misfolding_c
   YDR062W_misfolding -> YDR062W_subunit  (cytoplasm)

5751. r_YDR062W_subunit_degradation
   729 H2O + 729 ATP + YDR062W_subunit -> 729 H+ + 729 phosphate + 29 L-glutamate + 15 L-methionine + 31 L-alanine + 17 L-glutamine + 729 ADP + 33 L-aspartate + 41 L-glycine + 34 L-arginine + 19 L-asparagine + 40 L-serine + 14 L-cysteine + 12 L-histidine + 39 L-isoleucine + 30 L-proline + 29 L-threonine + 4 L-tryptophan + 26 L-tyrosine + 58 L-leucine + 33 L-lysine + 24 L-phenylalanine + 34 L-valine  (cytoplasm)

5752. YDR062W_COPII_TransM_ERGL1B_sec_Sec12p_Sar1p_Sec23p_Sec24p_Bet1p_Bos1p_complex Pre budding complex forming for soluble proteins (YDR062W_COPII_TransM_ERGL1B_sec_Sec12p_Sar1p_Sec23p_Sec24p_Bet1p_Bos1p_complex)
   H2O + GTP + YDR062W -> H+ + phosphate + GDP + YDR062W_COP_coated  (endoplasmic reticulum)

5753. YDR062W Mature (YDR062W_Mature)
   YDR062W -> YDR062W_mature  (Golgi)

5754. YDR093W ERAD misfold sec Kar2p complex (YDR093W_misfold_ERAD_sec_Kar2p_complex)
   40 H2O + 40 ATP + YDR093W -> 40 H+ + 40 phosphate + 40 ADP + YDR093W_misf  (endoplasmic reticulum)

5755. YDR093W_ERAD2B
   YDR093W_misf -> YDR093W_misf_G1  (endoplasmic reticulum)

5756. YDR093W_ER no real function3 (YDR093W_ERAD3B)
   YDR093W_misf_G1 -> YDR093W_misf_G2  (endoplasmic reticulum)

5757. YDR093W_ER no real function4 (YDR093W_ERAD4B)
   YDR093W_misf_G2 -> YDR093W_misf_G3  (endoplasmic reticulum)

5758. YDR093W_GPImisfoldII (YDR093W_ERAD5B)
   YDR093W_misf_G3 -> YDR093W_misf_G4  (endoplasmic reticulum)

5759. YDR093W_Survaliancecplx formation of misfoled protein_Yos9p_Hrd3p_Hrd1p_Usa1p_Der1p (YDR093W_ERADL_sec_Cue1p_Ubc6p_Ubc7p_Yos9p_Hrd1p_Hrd3p_Der1p_Usa1p_complex)
   YDR093W_misf_G4 -> YDR093W_misf_G5  (endoplasmic reticulum)

5760. YDR093W_cycle_accumulation
   YDR093W_misf -> YDR093W_misf2  (endoplasmic reticulum)

5761. YDR093W cycle accumulation sec acc kar2p complex (YDR093W_cycle_accumulation_sec_acc_Kar2p_complex)
   400 H2O + 400 ATP + YDR093W_misf2 -> 400 H+ + 400 phosphate + 400 ADP + YDR093W_misfolding_acc  (endoplasmic reticulum)

5762. YDR093W ERAD sec Dsk2p Rad23p Uba1p complex (YDR093W_ERAD7C_sec_Dsk2p_Rad23p_Uba1p_complex)
   YDR093W_misf_G6 -> YDR093W_misfolding  (cytoplasm)

5763. YDR093W_degradation_misfolding_c
   YDR093W_misfolding -> YDR093W_subunit  (cytoplasm)

5764. r_YDR093W_subunit_degradation
   2095 H2O + 2095 ATP + YDR093W_subunit -> 2095 H+ + 2095 phosphate + 106 L-glutamate + 31 L-methionine + 88 L-alanine + 51 L-glutamine + 2095 ADP + 107 L-aspartate + 98 L-glycine + 95 L-arginine + 93 L-asparagine + 122 L-serine + 27 L-cysteine + 23 L-histidine + 98 L-isoleucine + 57 L-proline + 94 L-threonine + 21 L-tryptophan + 57 L-tyrosine + 153 L-leucine + 99 L-lysine + 79 L-phenylalanine + 114 L-valine  (cytoplasm)

5765. YDR093W_COPII_TransM_ERGL1B_sec_Sec12p_Sar1p_Sec23p_Sec24p_Bet1p_Bos1p_complex Pre budding complex forming for soluble proteins (YDR093W_COPII_TransM_ERGL1B_sec_Sec12p_Sar1p_Sec23p_Sec24p_Bet1p_Bos1p_complex)
   H2O + GTP + YDR093W -> H+ + phosphate + GDP + YDR093W_COP_coated  (endoplasmic reticulum)

5766. YDR093W Mature (YDR093W_Mature)
   YDR093W -> YDR093W_mature  (Golgi)

5767. YDR098C folding into n (YDR098C_folding_n)
   YDR098C_peptide -> YDR098C_folding  (nucleus)

5768. YDR098C Misfolding (YDR098C_misfold_n)
   YDR098C_folding -> YDR098C_misfolding  (nucleus)

5769. YDR098C Misfolding (YDR098C_degradation_misfolding_n)
   YDR098C_misfolding -> YDR098C_subunit  (nucleus)

5770. YDR105C ERAD misfold sec Kar2p complex (YDR105C_misfold_ERAD_sec_Kar2p_complex)
   12 H2O + 12 ATP + YDR105C -> 12 H+ + 12 phosphate + 12 ADP + YDR105C_misf  (endoplasmic reticulum)

5771. YDR105C_ERAD2B
   YDR105C_misf -> YDR105C_misf_G1  (endoplasmic reticulum)

5772. YDR105C_ER no real function3 (YDR105C_ERAD3B)
   YDR105C_misf_G1 -> YDR105C_misf_G2  (endoplasmic reticulum)

5773. YDR105C_ER no real function4 (YDR105C_ERAD4B)
   YDR105C_misf_G2 -> YDR105C_misf_G3  (endoplasmic reticulum)

5774. YDR105C_GPImisfoldII (YDR105C_ERAD5B)
   YDR105C_misf_G3 -> YDR105C_misf_G4  (endoplasmic reticulum)

5775. YDR105C_Survaliancecplx formation of misfoled protein_Yos9p_Hrd3p_Hrd1p_Usa1p_Der1p (YDR105C_ERADL_sec_Cue1p_Ubc6p_Ubc7p_Yos9p_Hrd1p_Hrd3p_Der1p_Usa1p_complex)
   YDR105C_misf_G4 -> YDR105C_misf_G5  (endoplasmic reticulum)

5776. YDR105C_cycle_accumulation
   YDR105C_misf -> YDR105C_misf2  (endoplasmic reticulum)

5777. YDR105C cycle accumulation sec acc kar2p complex (YDR105C_cycle_accumulation_sec_acc_Kar2p_complex)
   120 H2O + 120 ATP + YDR105C_misf2 -> 120 H+ + 120 phosphate + 120 ADP + YDR105C_misfolding_acc  (endoplasmic reticulum)

5778. YDR105C ERAD sec Dsk2p Rad23p Uba1p complex (YDR105C_ERAD7C_sec_Dsk2p_Rad23p_Uba1p_complex)
   YDR105C_misf_G6 -> YDR105C_misfolding  (cytoplasm)

5779. YDR105C_degradation_misfolding_c
   YDR105C_misfolding -> YDR105C_subunit  (cytoplasm)